Path2Models BMID000000141599: Fructose and mannose metabolism
Organism: Ailuropoda melanoleuca
21 reactions and 31 genes.
The model assigns no subsystems; reactions are grouped by the KEGG pathway of their KEGG reaction, so a group may be only a fragment of its pathway. Arrows are two-way because the pipeline did not curate directions.

1. D-fructose-1,6-bisphosphate D-glyceraldehyde-3-phosphate-lyase (glycerone-phosphate-forming) (MNXR2184_i), EC 4.1.2.13
   D-fructofuranose 1,6-bisphosphate(4-) <=> D-glyceraldehyde 3-phosphate + glycerone phosphate  (intracellular)
   Genes: ALDOC or ALDOB or ALDOA

2. D-glyceraldehyde-3-phosphate aldose-ketose-isomerase (MNXR5115_i), EC 5.3.1.1
   glycerone phosphate <=> D-glyceraldehyde 3-phosphate  (intracellular)
   Genes: TPI1

3. D-Fructose 1-phosphate D-glyceraldehyde-3-phosphate-lyase (MNXR2185_i), EC 4.1.2.13
   D-glyceraldehyde + glycerone phosphate <=> D-fructofuranose 1-phosphate(2-)  (intracellular)
   Genes: ALDOC or ALDOB or ALDOA

4. ATP:D-fructose 1-phosphotransferase (MNXR20480_i), EC 2.7.1.3
   H(+) + ADP + D-fructofuranose 1-phosphate(2-) <=> beta-D-fructofuranose + ATP  (intracellular)
   Genes: KHK

5. D-Glucitol:NAD+ 2-oxidoreductase (MNXR55906_i), EC 1.1.1.12, 1.1.1.14, 1.1.1.15, 1.1.1.9
   H(+) + NADH(2-) + beta-D-fructofuranose <=> D-glucitol + NAD(+)  (intracellular)
   Genes: SORD

6. D-Glucitol:NADP+ 1-oxidoreductase (MNXR14891_i), EC 1.1.1.21
   H(+) + NADPH + alpha-D-glucose <=> D-glucitol + NADP(+)  (intracellular)
   Genes: AKR1B1

7. GDP-L-fucose:NADP+ 4-oxidoreductase (3,5-epimerizing) (MNXR2597_i), EC 1.1.1.271
   H(+) + GDP-4-dehydro-6-deoxy-alpha-D-mannose(2-) + NADPH <=> GDP-beta-L-fucose(2-) + NADP(+)  (intracellular)
   Genes: GFUS

8. D-Fructose 2-phosphate phosphatase (MNXR59198_i), EC 3.1.3.-
   H2O + beta-D-fructofuranose 2-phosphate(2-) <=> beta-D-fructofuranose + phosphate  (intracellular)
   Genes: MTMR6 or MTMR7

9. ATP:D-fructose 6-phosphotransferase (MNXR35952_i), EC 2.7.1.1, 2.7.1.4
   H(+) + ADP + beta-D-fructofuranose 6-phosphate(2-) <=> beta-D-fructofuranose + ATP  (intracellular)
   Genes: HK2 or HKDC1 or HK3 or HK1

10. Protein-N(pai)-phosphohistidine:sugar N(pai)-phosphotransferase (MNXR59461_i), EC 2.7.1.69
   2 H(+) + Protein histidine + D-fructofuranose 1-phosphate(2-) <=> beta-D-fructofuranose + Protein N(pi)-phospho-L-histidine  (intracellular)
   Genes: KHK

11. Protein-N(pai)-phosphohistidine:sugar N(pai)-phosphotransferase (MNXR15097_i), EC 2.7.1.69
   2 H(+) + D-mannopyranose 6-phosphate(2-) + Protein histidine <=> D-mannopyranose + Protein N(pi)-phospho-L-histidine  (intracellular)
   Genes: HK2 or HKDC1 or HK3 or HK1

12. ATP:D-mannose 6-phosphotransferase (MNXR2949_i), EC 2.7.1.1, 2.7.1.7
   H(+) + D-mannopyranose 6-phosphate(2-) + ADP <=> D-mannopyranose + ATP  (intracellular)
   Genes: HK2 or HKDC1 or HK3 or HK1

13. ATP:D-fructose-6-phosphate 1-phosphotransferase (MNXR39694_i), EC 2.7.1.11
   H(+) + D-fructofuranose 1,6-bisphosphate(4-) + ADP <=> ATP + beta-D-fructofuranose 6-phosphate(2-)  (intracellular)
   Genes: PFKP or PFKM or PFKL or FBP2 or FBP1

14. D-Fructose-1,6-bisphosphate 1-phosphohydrolase (MNXR39683_i), EC 3.1.3.11
   H2O + D-fructofuranose 1,6-bisphosphate(4-) <=> beta-D-fructofuranose 6-phosphate(2-) + phosphate  (intracellular)
   Genes: FBP2 or FBP1 or PFKP or PFKM or PFKL

15. beta-D-fructose-2,6-bisphosphate 2-phosphohydrolase (MNXR35756_i), EC 3.1.3.25, 3.1.3.46
   H2O + beta-D-fructofuranose 2,6-bisphosphate(4-) <=> beta-D-fructofuranose 6-phosphate(2-) + phosphate  (intracellular)
   Genes: PFKFB3 or TIGAR or PFKFB1 or PFKFB4 or PFKFB2

16. D-mannose-6-phosphate aldose-ketose-isomerase (MNXR35641_i), EC 5.3.1.8
   beta-D-fructofuranose 6-phosphate(2-) <=> D-mannopyranose 6-phosphate(2-)  (intracellular)
   Genes: MPI

17. D-mannose 6-phosphate 1,6-phosphomutase (MNXR4351_i), EC 5.4.2.8
   alpha-D-mannose 1-phosphate(2-) <=> D-mannopyranose 6-phosphate(2-)  (intracellular)
   Genes: PMM2 or PMM1

18. GDP-mannose 4,6-hydro-lyase (GDP-4-dehydro-6-deoxy-D-mannose-forming) (MNXR2783_i), EC 4.2.1.47
   H2O + GDP-4-dehydro-6-deoxy-alpha-D-mannose(2-) <=> GDP-alpha-D-mannose  (intracellular)
   Genes: GMDS

19. GTP:alpha-D-mannose-1-phosphate guanylyltransferase (MNXR3412_i), EC 2.7.7.13
   H(+) + GTP + alpha-D-mannose 1-phosphate(2-) <=> diphosphate(3-) + GDP-alpha-D-mannose  (intracellular)
   Genes: GMPPA or GMPPB

20. GDP:D-mannose-1-phosphate guanylyltransferase (MNXR55693_i), EC 2.7.7.22
   H(+) + GDP-alpha-D-mannose + phosphate <=> H(+) + GDP(2-) + alpha-D-mannose 1-phosphate(2-)  (intracellular)
   Genes: GMPPA or GMPPB

21. ATP:6-deoxy-L-galactose 1-phosphotransferase (MNXR2257_i), EC 2.7.1.52
   H(+) + beta-L-fucose 1-phosphate(2-) + ADP <=> ATP + L-fucose  (intracellular)
   Genes: FCSK